Glycine, serine and threonine metabolism in Synechococcus elongatus (strain PCC 7942)
Subsystem of Path2Models BMID000000140884, a genome-scale metabolic model of Synechococcus elongatus (strain PCC 7942). It holds 21 reactions and 19 genes.
The model assigns no subsystems; reactions are grouped by the KEGG pathway of their KEGG reaction, so a group may be only a fragment of its pathway. Arrows are two-way because the pipeline did not curate directions.

- H(+) + NADH(2-) + 3-phospho-hydroxypyruvate ⇌ 3-phospho-D-glycerate + NAD(+) in the intracellular. 3-Phospho-D-glycerate:NAD+ 2-oxidoreductase (EC 1.1.1.95), encoded by Synpcc7942_1501. KEGG R01513.
- 3-phospho-D-glycerate ⇌ 2-phospho-D-glycerate in the intracellular. 2-Phospho-D-glycerate 2,3-phosphomutase (EC 5.4.2.1, 5.4.2.4), encoded by Synpcc7942_0469 or Synpcc7942_0485. KEGG R01518.
- H(+) + 3-phospho-D-glycerate + ADP ⇌ D-glycerate + ATP in the intracellular. ATP:(R)-glycerate 3-phosphotransferase (EC 2.7.1.31), encoded by Synpcc7942_0996. KEGG R01514.
- H(+) + NADH(2-) + L-aspartate 4-semialdehyde ⇌ L-homoserine zwitterion + NAD(+) in the intracellular. L-Homoserine:NAD+ oxidoreductase (EC 1.1.1.3), encoded by Synpcc7942_2090. KEGG R01773.
- H(+) + O-phosphonato-L-homoserine(2-) + ADP ⇌ ATP + L-homoserine zwitterion in the intracellular. ATP:L-homoserine O-phosphotransferase (EC 2.7.1.39), encoded by Synpcc7942_1440. KEGG R01771.
- H(+) + L-aspartate 4-semialdehyde + NADPH ⇌ L-homoserine zwitterion + NADP(+) in the intracellular. L-homoserine:NADP+ oxidoreductase (EC 1.1.1.3), encoded by Synpcc7942_2090. KEGG R01775.
- H(+) + 4-phosphonato-L-aspartic acid(2-) + NADPH ⇌ L-aspartate 4-semialdehyde + NADP(+) + phosphate in the intracellular. L-Aspartate-4-semialdehyde:NADP+ oxidoreductase (phosphorylating) (EC 1.2.1.11), encoded by Synpcc7942_1848. KEGG R02291.
- H(+) + NADH(2-) + lipoylprotein ⇌ dihydrolipoylprotein + NAD(+) in the intracellular. dihydrolipoylprotein:NAD+ oxidoreductase (EC 1.8.1.4), encoded by Synpcc7942_1198. KEGG R03815.
- NH4(+) + dihydrolipoylprotein + (6R)-5,10-methylenetetrahydrofolate ⇌ (6S)-5,6,7,8-tetrahydrofolate + S(8)-aminomethyldihydrolipoylprotein in the intracellular. S-aminomethyldihydrolipoylprotein:(6S)-tetrahydrofolate aminomethyltransferase (ammonia-forming) (EC 2.1.2.10), encoded by Synpcc7942_2308 or Synpcc7942_0282. KEGG R04125.
- CO(2) + S(8)-aminomethyldihydrolipoylprotein ⇌ glycine + lipoylprotein in the intracellular. glycine:lipoylprotein oxidoreductase (decarboxylating and acceptor-aminomethylating) (EC 1.4.4.2), encoded by Synpcc7942_2047. KEGG R03425.
- L-serine + glyoxylate ⇌ glycine + 3-hydroxypyruvate in the intracellular. L-Serine:glyoxylate aminotransferase (EC 2.6.1.45), encoded by Synpcc7942_2160 or Synpcc7942_0282. KEGG R00588.
- (6R)-5,10-methylenetetrahydrofolate + H2O + glycine ⇌ L-serine + (6S)-5,6,7,8-tetrahydrofolate in the intracellular. 5,10-Methylenetetrahydrofolate:glycine hydroxymethyltransferase (EC 2.1.2.1), encoded by Synpcc7942_0282 or Synpcc7942_2308. KEGG R00945.
- pyruvate + L-serine ⇌ L-alanine zwitterion + 3-hydroxypyruvate in the intracellular. L-Serine:pyruvate aminotransferase (EC 2.6.1.51), encoded by Synpcc7942_2160. KEGG R00585.
- H2O + D-glyceraldehyde 3-phosphate + L-tryptophan zwitterion ⇌ L-serine + (1S,2R)-1-C-(indol-3-yl)glycerol 3-phosphate(2-) in the intracellular. L-serine hydro-lyase [adding 1-C-(indol-3-yl)glycerol 3-phosphate; L-tryptophan and glyceraldehyde-3-phosphate-forming] (EC 4.2.1.20), encoded by Synpcc7942_0411 or Synpcc7942_2143. KEGG R02722.
- 2-oxoglutarate + glycine ⇌ glyoxylate + L-glutamate in the intracellular. Glycine:2-oxoglutarate aminotransferase (EC 2.6.1.4, 2.6.1.44), encoded by Synpcc7942_2160. KEGG R00372.
- H2O + 2 ferricytochrome c + glycine ⇌ 2 H(+) + NH4(+) + 2 ferrocytochrome c + glyoxylate in the intracellular. Glycine:ferricytochrome-c oxidoreductase (deaminating) (EC 1.4.2.1), encoded by Synpcc7942_2160. KEGG R00364.
- H2O + glycine + dioxygen ⇌ NH4(+) + hydrogen peroxide + glyoxylate in the intracellular. glycine:oxygen oxidoreductase (deaminating) (EC 1.4.3.19, 1.4.3.3), encoded by Synpcc7942_2160. KEGG R00366.
- NH4(+) + hydrogen peroxide + methylglyoxal ⇌ ammonioacetone + H2O + dioxygen in the intracellular. aminoacetone:oxygen oxidoreductase(deaminating) (EC 1.4.3.21, 1.4.3.4), encoded by Synpcc7942_0369. KEGG R02529.
- ATP + L-aspartate(1-) ⇌ 4-phosphonato-L-aspartic acid(2-) + ADP in the intracellular. ATP:L-aspartate 4-phosphotransferase (EC 2.7.2.4), encoded by Synpcc7942_1001. KEGG R00480.
- O-phosphonato-L-homoserine(2-) + H2O ⇌ L-threonine zwitterion + phosphate in the intracellular. O-phospho-L-homoserine phosphate-lyase (adding water;L-threonine-forming) (EC 4.2.3.1, 4.2.99.2), encoded by Synpcc7942_1782 or Synpcc7942_2612. KEGG R01466.
- homocysteine zwitterion + betaine ⇌ N,N-dimethylglycine zwitterion + L-methionine zwitterion in the intracellular. Trimethylaminoacetate:L-homosysteine S-methyltransferase (EC 2.1.1.5), encoded by Synpcc7942_1372. KEGG R02821.

Genes: Synpcc7942_0469, Synpcc7942_0485, Synpcc7942_0996, Synpcc7942_2160, Synpcc7942_0282, Synpcc7942_1501, Synpcc7942_1001, Synpcc7942_2308, Synpcc7942_1782, Synpcc7942_2612, Synpcc7942_1848, Synpcc7942_1440, Synpcc7942_2047, Synpcc7942_2090, Synpcc7942_0369, Synpcc7942_1198, Synpcc7942_0411, Synpcc7942_2143, Synpcc7942_1372